Metabolic pathways - Sphingopyxis sp. USTB-05 (part 5 of 6)
KEGG pathway spus01100
Organism: Sphingopyxis sp. USTB-05 (Prokaryotes > Bacteria > Alphaproteobacteria > Sphingopyxis)
Genes are placed on KEGG's reference pathway by orthology. The organism may not use every step.
Only part of this genome's gene assignments is listed here.

Further reactions
* Succinate semialdehyde <=> Succinate. Succinate semialdehyde + NADP+ + H2O <=> Succinate + NADPH + H+ (R00714, EC 1.2.1.16, 1.2.1.79). Catalysed by succinate-semialdehyde dehydrogenase / glutarate-semialdehyde dehydrogenase: KEC45_15615.
* Benzyl alcohol <=> Benzaldehyde. Benzyl alcohol + NAD+ <=> Benzaldehyde + NADH + H+ (R01763, EC 1.1.1.90). Catalysed by aryl-alcohol dehydrogenase: KEC45_01955, KEC45_21565.
* L-Arogenate <=> L-Phenylalanine. L-Arogenate <=> L-Phenylalanine + H2O + CO2 (R00691, EC 4.2.1.51). Catalysed by prephenate dehydratase: KEC45_03280.
* UDP-N-acetyl-alpha-D-glucosamine <=> UDP-N-acetyl-D-mannosamine (R00420, EC 5.1.3.14). Catalysed by UDP-N-acetylglucosamine 2-epimerase (non-hydrolysing): wecB (KEC45_07270).
* Hexadecanoic acid <=> Palmitoyl-CoA. ATP + Hexadecanoic acid + CoA <=> AMP + Palmitoyl-CoA + Diphosphate (R01280, EC 6.2.1.3). Catalysed by long-chain-fatty-acid---CoA ligase: KEC45_01520, KEC45_04130, KEC45_07090, KEC45_16115, KEC45_18135.
* Ubiquinone + NADH + H+ => Ubiquinol + NAD+. Ubiquinone + NADH + H+ + 4 H+ <=> Ubiquinol + NAD+ + 4 H+ (R11945, EC 7.1.1.2). Catalysed by NADH-quinone oxidoreductase subunit B: KEC45_09160; NADH-quinone oxidoreductase subunit F: nuoF (KEC45_09140); NADH-quinone oxidoreductase subunit G: nuoG (KEC45_09130); NADH-quinone oxidoreductase subunit H: nuoH (KEC45_09120); NADH-quinone oxidoreductase subunit I: nuoI (KEC45_09115); NADH-quinone oxidoreductase subunit J: KEC45_09110; NADH-quinone oxidoreductase subunit K: nuoK (KEC45_09105); NADH-quinone oxidoreductase subunit L: nuoL (KEC45_09100); NADH-quinone oxidoreductase subunit N: nuoN (KEC45_09090).
* D-Ribose 5-phosphate <=> 5-Phospho-alpha-D-ribose 1-diphosphate. ATP + D-Ribose 5-phosphate <=> AMP + 5-Phospho-alpha-D-ribose 1-diphosphate (R01049, EC 2.7.6.1). Catalysed by ribose-phosphate pyrophosphokinase: KEC45_18430.
* 2-Oxoadipate <=> Glutaryl-CoA. 2-Oxoadipate + CoA + NAD+ <=> Glutaryl-CoA + CO2 + NADH + H+ (R01933, EC 1.2.1.-). Catalysed by dihydrolipoyl dehydrogenase: lpdA; 2-oxoglutarate dehydrogenase E2 component (dihydrolipoamide succinyltransferase): odhB.
* Malonyl-[acyl-carrier protein] + Hexadecanoyl-[acp] <=> 3-Oxostearoyl-[acp]. Hexadecanoyl-[acp] + Malonyl-[acyl-carrier protein] <=> 3-Oxostearoyl-[acp] + Acyl-carrier protein + CO2 (R07762, EC 2.3.1.179). Catalysed by 3-oxoacyl-[acyl-carrier-protein] synthase II: fabF.
* 3-Oxostearoyl-[acp] <=> (3R)-3-Hydroxyoctadecanoyl-[acyl-carrier protein]. 3-Oxostearoyl-[acp] + NADPH + H+ <=> (3R)-3-Hydroxyoctadecanoyl-[acyl-carrier protein] + NADP+ (R07763, EC 1.1.1.100). Catalysed by 3-oxoacyl-[acyl-carrier protein] reductase: KEC45_02430, KEC45_07050, KEC45_10100, KEC45_11480, fabG, KEC45_14890, KEC45_15770, KEC45_16375, KEC45_18235.
* (3R)-3-Hydroxyoctadecanoyl-[acyl-carrier protein] <=> (2E)-Octadecenoyl-[acp]. (3R)-3-Hydroxyoctadecanoyl-[acyl-carrier protein] <=> (2E)-Octadecenoyl-[acp] + H2O (R07764, EC 2.3.1.-, 4.2.1.-). Catalysed by 3-hydroxyacyl-[acyl-carrier-protein] dehydratase: fabZ.
* (2E)-Octadecenoyl-[acp] <=> Octadecanoyl-[acyl-carrier protein]. (2E)-Octadecenoyl-[acp] + NADH + H+ <=> Octadecanoyl-[acyl-carrier protein] + NAD+ (R07765, EC 1.3.1.9). Catalysed by enoyl-[acyl-carrier protein] reductase I: fabI.
* Retinol <=> Retinal. Retinol + NAD+ <=> Retinal + NADH + H+ (R02124, EC 1.1.1.1). Catalysed by S-(hydroxymethyl)glutathione dehydrogenase / alcohol dehydrogenase: KEC45_01815, KEC45_14400, KEC45_19980; alcohol dehydrogenase, propanol-preferring: KEC45_21480.
* CoA <=> Acyl-carrier protein. CoA + Apo-[acyl-carrier protein] <=> Adenosine 3',5'-bisphosphate + Acyl-carrier protein (R01625, EC 2.7.8.7, 2.7.8.-). Catalysed by holo-[acyl-carrier protein] synthase: acpS (KEC45_05730); 4'-phosphopantetheinyl transferase: KEC45_06485.
* Pantetheine 4'-phosphate <=> Dephospho-CoA. Dephospho-CoA + H2O <=> Pantetheine 4'-phosphate + AMP (R03036, EC 3.6.1.9). Catalysed by nucleoside triphosphate diphosphatase: mazG (KEC45_08490).
* Acetoacetyl-CoA <=> (S)-3-Hydroxybutanoyl-CoA. (S)-3-Hydroxybutanoyl-CoA + NADP+ <=> Acetoacetyl-CoA + NADPH + H+ (R01976, EC 1.1.1.157). Catalysed by 3-hydroxybutyryl-CoA dehydrogenase: KEC45_20060.
* Poly-beta-hydroxybutyrate <=> (R)-3-((R)-3-Hydroxybutanoyloxy)butanoate. Poly-beta-hydroxybutyrate + H2O <=> Poly[(R)-3-hydroxybutanoate]x + (R)-3-((R)-3-Hydroxybutanoyloxy)butanoate (R05118, EC 3.1.1.75). Catalysed by poly(3-hydroxybutyrate) depolymerase: phaZ (KEC45_16385).
* Propanoyl-CoA <=> 2-Methylacetoacetyl-CoA. Propanoyl-CoA + Acetyl-CoA <=> CoA + 2-Methylacetoacetyl-CoA (R00927, EC 2.3.1.16). Catalysed by acetyl-CoA acyltransferase: KEC45_00845, KEC45_01940, KEC45_16860.
* 2,5-Dichloro-4-oxohex-2-enedioate <=> 2,5-Dichloro-carboxymethylenebut-2-en-4-olide. 2,5-Dichloro-carboxymethylenebut-2-en-4-olide + H2O <=> 2,5-Dichloro-4-oxohex-2-enedioate (R06835, EC 3.1.1.45). Catalysed by carboxymethylenebutenolidase: KEC45_00350, KEC45_09670, KEC45_19290.
* L-Glutamate <=> L-Glutamine. L-Glutamine + H2O <=> L-Glutamate + Ammonia (R00256, EC 3.5.1.2, 6.3.5.5). Catalysed by glutaminase: KEC45_18500; carbamoyl-phosphate synthase large subunit: carB; carbamoyl-phosphate synthase small subunit: carA; phosphoribosylformylglycinamidine synthase subunit PurQ / glutaminase: purQ.
* L-Glutamate <=> D-Glutamate (R00260, EC 5.1.1.3). Catalysed by glutamate racemase: murI (KEC45_08805).
* 2-Oxoglutarate <=> L-Glutamate. 2 L-Glutamate + NADP+ <=> L-Glutamine + 2-Oxoglutarate + NADPH + H+ (R00114, EC 1.4.1.13). Catalysed by glutamate synthase (NADPH) large chain: gltB; glutamate synthase (NADPH) small chain: KEC45_13400.
* L-Glutamate <=> (S)-1-Pyrroline-5-carboxylate. (S)-1-Pyrroline-5-carboxylate + NAD+ + 2 H2O <=> L-Glutamate + NADH + H+ (R00707, EC 1.2.1.88). Catalysed by RHH-type transcriptional regulator, proline utilization regulon repressor / proline dehydrogenase / delta 1-pyrroline-5-carboxylate dehydrogenase: putA.
* 2-Oxoglutarate <=> L-Glutamate. L-Glutamate + NAD+ + H2O <=> 2-Oxoglutarate + Ammonia + NADH + H+ (R00243, EC 1.4.1.2). Catalysed by glutamate dehydrogenase: KEC45_21640.
* (4R)-4-Hydroxy-2-oxoglutarate <=> L-erythro-4-Hydroxyglutamate. L-erythro-4-Hydroxyglutamate + 2-Oxoglutarate <=> (4R)-4-Hydroxy-2-oxoglutarate + L-Glutamate (R05052, EC 2.6.1.1). Catalysed by aspartate aminotransferase: KEC45_16100.
* L-erythro-4-Hydroxyglutamate <=> L-1-Pyrroline-3-hydroxy-5-carboxylate. L-1-Pyrroline-3-hydroxy-5-carboxylate + NAD+ + 2 H2O <=> L-erythro-4-Hydroxyglutamate + NADH + H+ (R04444, EC 1.2.1.88). Catalysed by RHH-type transcriptional regulator, proline utilization regulon repressor / proline dehydrogenase / delta 1-pyrroline-5-carboxylate dehydrogenase: putA.
* L-erythro-4-Hydroxyglutamate <=> L-1-Pyrroline-3-hydroxy-5-carboxylate. L-1-Pyrroline-3-hydroxy-5-carboxylate + NADP+ + 2 H2O <=> L-erythro-4-Hydroxyglutamate + NADPH + H+ (R04445, EC 1.2.1.88). Catalysed by RHH-type transcriptional regulator, proline utilization regulon repressor / proline dehydrogenase / delta 1-pyrroline-5-carboxylate dehydrogenase: putA.
* L-erythro-4-Hydroxyglutamate <=> L-4-Hydroxyglutamate semialdehyde. L-erythro-4-Hydroxyglutamate + NADH + H+ <=> L-4-Hydroxyglutamate semialdehyde + NAD+ + H2O (R05051, EC 1.2.1.88). Catalysed by RHH-type transcriptional regulator, proline utilization regulon repressor / proline dehydrogenase / delta 1-pyrroline-5-carboxylate dehydrogenase: putA.
* alpha-Aminopropiononitrile <=> Alanine. alpha-Aminopropiononitrile + 2 H2O <=> Alanine + Ammonia (R03542, EC 3.5.5.1). Catalysed by nitrilase: KEC45_05910.
* gamma-Amino-gamma-cyanobutanoate <=> Glutamate. gamma-Amino-gamma-cyanobutanoate + 2 H2O <=> Glutamate + Ammonia (R01887, EC 3.5.5.1). Catalysed by nitrilase: KEC45_05910.
* L-Aspartate <=> D-Aspartate (R00491, EC 5.1.1.13). Catalysed by aspartate racemase: KEC45_09780.
* Pyruvate <=> (S)-Lactate. (S)-Lactate + 2 Ferricytochrome c <=> Pyruvate + 2 Ferrocytochrome c + 2 H+ (R00196, EC 1.1.2.3). Catalysed by L-lactate dehydrogenase (cytochrome): lldD (KEC45_13780), KEC45_14835.
* Acetate <=> Acetyl adenylate. ATP + Acetate <=> Diphosphate + Acetyl adenylate (R00316, EC 6.2.1.1). Catalysed by acetyl-CoA synthetase: acs.
* Acetyl adenylate <=> Acetyl-CoA. Acetyl adenylate + CoA <=> AMP + Acetyl-CoA (R00236, EC 6.2.1.1). Catalysed by acetyl-CoA synthetase: acs.
* Acetaldehyde <=> Acetate. Acetaldehyde + NAD+ + H2O <=> Acetate + NADH + H+ (R00710, EC 1.2.1.3). Catalysed by aldehyde dehydrogenase (NAD+): KEC45_01410, KEC45_16300.
* Pyruvate <=> (R)-Lactate. (R)-Lactate + 2 Ferricytochrome c <=> Pyruvate + 2 Ferrocytochrome c + 2 H+ (R00197, EC 1.1.2.4). Catalysed by D-lactate dehydrogenase (cytochrome): KEC45_15235.
* Pyruvate <=> L-Cysteine. L-Cysteine + H2O <=> Hydrogen sulfide + Pyruvate + Ammonia (R00782, EC 4.4.1.13). Catalysed by cysteine-S-conjugate beta-lyase: metC.
* L-Cystine <=> Thiocysteine. L-Cystine + H2O <=> Pyruvate + Ammonia + Thiocysteine (R02408, EC 4.4.1.13). Catalysed by cysteine-S-conjugate beta-lyase: metC.
* L-Cysteate <=> 3-Sulfopyruvate. L-Cysteate + 2-Oxoglutarate <=> 3-Sulfopyruvate + L-Glutamate (R02433, EC 2.6.1.1). Catalysed by aspartate aminotransferase: KEC45_16100.
* Pyruvate <=> Mercaptopyruvate. Mercaptopyruvate + Thioredoxin <=> Hydrogen sulfide + Pyruvate + Thioredoxin disulfide (R03105, EC 2.8.1.2). Catalysed by thiosulfate/3-mercaptopyruvate sulfurtransferase: sseA (KEC45_17120).
* 3-Sulfinylpyruvate <=> 3-Sulfino-L-alanine. 3-Sulfino-L-alanine + 2-Oxoglutarate <=> 3-Sulfinylpyruvate + L-Glutamate (R02619, EC 2.6.1.1). Catalysed by aspartate aminotransferase: KEC45_16100.
* Mercaptopyruvate <=> L-Cysteine. L-Cysteine + 2-Oxoglutarate <=> Mercaptopyruvate + Glutamate (R00896, EC 2.6.1.1). Catalysed by aspartate aminotransferase: KEC45_16100.
* Phosphoenolpyruvate <=> Pyruvate. Nucleoside triphosphate + Pyruvate <=> NDP + Phosphoenolpyruvate (R02320, EC 2.7.1.40). Catalysed by pyruvate kinase: pyk.
* Oxaloacetate <=> L-Aspartate. L-Aspartate + H2O + Oxygen <=> Oxaloacetate + Ammonia + Hydrogen peroxide (R00357, EC 1.4.3.16). Catalysed by L-aspartate oxidase: nadB.
* Glyoxylate <=> Glycolate. Glycolate + NAD+ <=> Glyoxylate + NADH + H+ (R00717, EC 1.1.1.26). Catalysed by glyoxylate reductase: KEC45_06315.
* 2-Oxoglutarate <=> Succinyl-CoA. 2-Oxoglutarate + CoA + NAD+ <=> Succinyl-CoA + CO2 + NADH + H+ (R08549, EC 1.2.1.105). Catalysed by 2-oxoglutarate dehydrogenase E1 component: KEC45_01060; dihydrolipoyl dehydrogenase: lpdA; 2-oxoglutarate dehydrogenase E2 component (dihydrolipoamide succinyltransferase): odhB.
* D-Glutamate <=> D-Glutamine. D-Glutamine + H2O <=> D-Glutamate + Ammonia (R01579, EC 3.5.1.2). Catalysed by glutaminase: KEC45_18500; phosphoribosylformylglycinamidine synthase subunit PurQ / glutaminase: purQ.
* 2-Methylpropanoyl-CoA <=> 2-Methylprop-2-enoyl-CoA. 2-Methylpropanoyl-CoA + Acceptor <=> 2-Methylprop-2-enoyl-CoA + Reduced acceptor (R02661, EC 1.3.8.7). Catalysed by acyl-CoA dehydrogenase: KEC45_07075, KEC45_08555, KEC45_08585, KEC45_10095, KEC45_13965, KEC45_14110, KEC45_16035, KEC45_19985, KEC45_20000, KEC45_20640.
* 2-Methylprop-2-enoyl-CoA <=> (S)-3-Hydroxyisobutyryl-CoA. 2-Methylprop-2-enoyl-CoA + H2O <=> (S)-3-Hydroxyisobutyryl-CoA (R04224, EC 4.2.1.17). Catalysed by enoyl-CoA hydratase: KEC45_19935.
* (S)-Methylmalonate semialdehyde <=> Propanoyl-CoA. (S)-Methylmalonate semialdehyde + CoA + NAD+ <=> Propanoyl-CoA + CO2 + NADH + H+ (R00935, EC 1.2.1.27). Catalysed by malonate-semialdehyde dehydrogenase (acetylating) / methylmalonate-semialdehyde dehydrogenase: KEC45_19905.
* (S)-Methylmalonate semialdehyde <=> Methylmalonate. (S)-Methylmalonate semialdehyde + NAD+ + H2O <=> Methylmalonate + NADH + H+ (R03869, EC 1.2.1.3). Catalysed by aldehyde dehydrogenase (NAD+): KEC45_01410, KEC45_16300.
* (9Z,12Z,15Z)-Octadecatrienoic acid <=> Phosphatidylcholine. Phosphatidylcholine + H2O <=> 1-Acyl-sn-glycero-3-phosphocholine + (9Z,12Z,15Z)-Octadecatrienoic acid (R07859, EC 3.1.1.4). Catalysed by TAG lipase / steryl ester hydrolase / phospholipase A2 / LPA acyltransferase: KEC45_15095.
* Phenylpyruvate <=> 2-Hydroxyphenylacetate. Phenylpyruvate + Oxygen <=> 2-Hydroxyphenylacetate + CO2 (R01372, EC 1.13.11.27). Catalysed by 4-hydroxyphenylpyruvate dioxygenase: hppD.
* 2-Phenylacetamide <=> Phenylacetic acid. 2-Phenylacetamide + H2O <=> Phenylacetic acid + Ammonia (R02540, EC 3.5.1.4). Catalysed by amidase: KEC45_10285.
* L-Phenylalanine <=> 2-Phenylacetamide. L-Phenylalanine + Oxygen <=> 2-Phenylacetamide + CO2 (R00698, EC 1.11.1.21). Catalysed by catalase-peroxidase: katG (KEC45_13495).
* L-Phenylalanine <=> L-Tyrosine. Tetrahydrobiopterin + L-Phenylalanine + Oxygen <=> Dihydrobiopterin + L-Tyrosine + H2O (R01795, EC 1.14.16.1). Catalysed by phenylalanine-4-hydroxylase: phhA (KEC45_05890), phhA (KEC45_15780).
* Mandelonitrile <=> Prunasin. Prunasin + H2O <=> Mandelonitrile + D-Glucose (R02558, EC 3.2.1.21). Catalysed by beta-glucosidase: KEC45_04705, KEC45_05830, bglX (KEC45_12560), KEC45_13720, KEC45_19555; beta-glucosidase: KEC45_12540.
* Prunasin <=> Amygdalin. Prunasin + D-Glucose <=> Amygdalin + H2O (R02985, EC 3.2.1.21). Catalysed by beta-glucosidase: KEC45_04705, KEC45_05830, bglX, KEC45_13720, KEC45_19555; beta-glucosidase: KEC45_12540.
* Quercetin <=> Isoquercitrin. Isoquercitrin + H2O <=> Quercetin + beta-D-Glucose (R13065, EC 3.2.1.21). Catalysed by beta-glucosidase: KEC45_04705, KEC45_05830, bglX, KEC45_13720, KEC45_19555; beta-glucosidase: KEC45_12540.
* 4-Coumaryl alcohol <=> p-Hydroxyphenyl lignin (R04007, EC 1.11.1.21). Catalysed by catalase-peroxidase: katG.
* Coniferyl alcohol <=> Guaiacyl lignin (R02596, EC 1.11.1.21). Catalysed by catalase-peroxidase: katG.
* Sinapyl alcohol <=> Syringyl lignin (R03919, EC 1.11.1.21). Catalysed by catalase-peroxidase: katG.
* Itaconate <=> Itaconyl-CoA. ATP + Itaconate + CoA <=> ADP + Orthophosphate + Itaconyl-CoA (R02404, EC 6.2.1.5). Catalysed by succinyl-CoA synthetase alpha subunit: sucD; succinyl-CoA synthetase beta subunit: sucC.
* GTP <=> GMP. GTP + H2O <=> GMP + Diphosphate (R00426, EC 3.6.1.9). Catalysed by nucleoside triphosphate diphosphatase: mazG.
* GTP <=> Guanosine 3'-diphosphate 5'-triphosphate. ATP + GTP <=> AMP + Guanosine 3'-diphosphate 5'-triphosphate (R00429, EC 2.7.6.5). Catalysed by GTP diphosphokinase / guanosine-3',5'-bis(diphosphate) 3'-diphosphatase: KEC45_17360.
* Guanosine 3'-diphosphate 5'-triphosphate <=> Guanosine 3',5'-bis(diphosphate). Guanosine 3'-diphosphate 5'-triphosphate + H2O <=> Guanosine 3',5'-bis(diphosphate) + Orthophosphate (R03409, EC 3.6.1.11, 3.6.1.40). Catalysed by exopolyphosphatase / guanosine-5'-triphosphate,3'-diphosphate pyrophosphatase: KEC45_12075, KEC45_17185.
* Guanosine 3',5'-bis(diphosphate) <=> GDP. Guanosine 3',5'-bis(diphosphate) + H2O <=> GDP + Diphosphate (R00336, EC 3.1.7.2). Catalysed by GTP diphosphokinase / guanosine-3',5'-bis(diphosphate) 3'-diphosphatase: KEC45_17360.
* GDP <=> GTP. GTP + Pyruvate <=> GDP + Phosphoenolpyruvate (R00430, EC 2.7.1.40). Catalysed by pyruvate kinase: pyk.
* GTP <=> 3',5'-Cyclic GMP. GTP <=> 3',5'-Cyclic GMP + Diphosphate (R00434, EC 4.6.1.1). Catalysed by adenylate cyclase: KEC45_02845.
* Xanthosine 5'-phosphate <=> Xanthosine. Xanthosine 5'-phosphate + H2O <=> Xanthosine + Orthophosphate (R02719, EC 3.1.3.5). Catalysed by 5'/3'-nucleotidase: surE.
* dGTP <=> dGMP. dGTP + H2O <=> dGMP + Diphosphate (R01855, EC 3.6.1.-). Catalysed by XTP/dITP diphosphohydrolase: rdgB (KEC45_04485).
* dGTP <=> Deoxyguanosine. dGTP + H2O <=> Deoxyguanosine + Triphosphate (R01856, EC 3.1.5.1). Catalysed by dGTPase: KEC45_12745.
* Deoxyguanosine <=> dGMP. dGMP + H2O <=> Deoxyguanosine + Orthophosphate (R01968, EC 3.1.3.5). Catalysed by 5'/3'-nucleotidase: surE.
* Tetrahydrofolate <=> 10-Formyltetrahydrofolate. 10-Formyltetrahydrofolate + H2O <=> Formate + Tetrahydrofolate (R00944, EC 3.5.1.10). Catalysed by formyltetrahydrofolate deformylase: purU (KEC45_01340), purU (KEC45_01770), purU (KEC45_14395).
* Tetrahydrofolate <=> 10-Formyltetrahydrofolate. L-Methionyl-tRNA + 10-Formyltetrahydrofolate <=> Tetrahydrofolate + N-Formylmethionyl-tRNA (R03940, EC 2.1.2.9). Catalysed by methionyl-tRNA formyltransferase: fmt (KEC45_04445).
* Tetrahydrofolate <=> 5,10-Methenyltetrahydrofolate. 5'-Phosphoribosylglycinamide + 5,10-Methenyltetrahydrofolate + H2O <=> 5'-Phosphoribosyl-N-formylglycinamide + Tetrahydrofolate (R04326, EC 2.1.2.2). Catalysed by phosphoribosylglycinamide formyltransferase 1: purN.
* Thiosulfate <=> Sulfite. Thiosulfate + Cyanide ion <=> Sulfite + Thiocyanate (R01931, EC 2.8.1.1). Catalysed by thiosulfate/3-mercaptopyruvate sulfurtransferase: sseA.
* AMP <=> Adenine. AMP + H2O <=> Adenine + D-Ribose 5-phosphate (R00182, EC 3.2.2.4). Catalysed by AMP nucleosidase: KEC45_16370.
* Adenosine <=> Adenine. Adenosine + Orthophosphate <=> Adenine + alpha-D-Ribose 1-phosphate (R01561, EC 2.4.2.1). Catalysed by purine-nucleoside/S-methyl-5'-thioadenosine phosphorylase / adenosine deaminase: pgeF.
* AMP <=> Adenine. AMP + Diphosphate <=> Adenine + 5-Phospho-alpha-D-ribose 1-diphosphate (R00190, EC 2.4.2.7). Catalysed by adenine phosphoribosyltransferase: KEC45_09560.
* ATP <=> AMP. ATP + H2O <=> AMP + Diphosphate (R00087, EC 3.6.1.9). Catalysed by nucleoside triphosphate diphosphatase: mazG.
* ATP <=> 3',5'-Cyclic AMP. ATP <=> 3',5'-Cyclic AMP + Diphosphate (R00089, EC 4.6.1.1). Catalysed by adenylate cyclase: KEC45_02845.
* 3',5'-Cyclic AMP <=> AMP. 3',5'-Cyclic AMP + H2O <=> AMP (R00191, EC 3.1.4.53). Catalysed by 3',5'-cyclic-AMP phosphodiesterase: KEC45_02810.
* dATP <=> dADP. dATP + Pyruvate <=> dADP + Phosphoenolpyruvate (R01138, EC 2.7.1.40). Catalysed by pyruvate kinase: pyk.
* dADP <=> dAMP. ATP + dAMP <=> ADP + dADP (R01547, EC 2.7.4.3). Catalysed by adenylate kinase: KEC45_19015.
* dAMP <=> Deoxyadenosine. dAMP + H2O <=> Deoxyadenosine + Orthophosphate (R02088, EC 3.1.3.5). Catalysed by 5'/3'-nucleotidase: surE.
* Methanesulfonic acid <=> Sulfite. Methanesulfonic acid + Reduced FMN + Oxygen <=> FMN + Sulfite + H2O + Formaldehyde (R10206, EC 1.14.14.34, 1.14.14.5). Catalysed by FMN reductase: KEC45_02405.
* Methanethiol <=> Dimethyl sulfide. S-Adenosyl-L-methionine + Methanethiol <=> S-Adenosyl-L-homocysteine + Dimethyl sulfide (R11546, EC 2.1.1.334). Catalysed by methanethiol S-methyltransferase: KEC45_04060.
* L-Methionine <=> Methanethiol. L-Methionine + H2O <=> Methanethiol + Ammonia + 2-Oxobutanoate (R00654, EC 4.4.1.11). Catalysed by methionine-gamma-lyase: KEC45_02900.
* L-Methionine <=> L-Methionine S-oxide. L-Methionine + Thioredoxin disulfide + H2O <=> L-Methionine S-oxide + Thioredoxin (R02025, EC 1.8.4.14). Catalysed by L-methionine (R)-S-oxide reductase: KEC45_15485.
* Cob(I)yrinate a,c diamide <=> Adenosyl cobyrinate a,c diamide. Cob(I)yrinate a,c diamide + ATP <=> Adenosyl cobyrinate a,c diamide + Triphosphate (R05220, EC 2.5.1.17). Catalysed by cob(I)alamin adenosyltransferase: KEC45_20045; cob(I)alamin adenosyltransferase: cobO.
* 1-(5'-Phosphoribosyl)-5-amino-4-imidazolecarboxamide <=> 5-Amino-4-imidazolecarboxyamide. 1-(5'-Phosphoribosyl)-5-amino-4-imidazolecarboxamide + Diphosphate <=> 5-Amino-4-imidazolecarboxyamide + 5-Phospho-alpha-D-ribose 1-diphosphate (R04378, EC 2.4.2.7). Catalysed by adenine phosphoribosyltransferase: KEC45_09560.
* Hypoxanthine <=> Adenine. Adenine + H2O <=> Hypoxanthine + Ammonia (R01244, EC 3.5.4.2). Catalysed by adenine deaminase: KEC45_16500.
* Dimethylallyl diphosphate <=> tRNA containing 6-isopentenyladenosine. Dimethylallyl diphosphate + tRNA adenine <=> Diphosphate + tRNA containing 6-isopentenyladenosine (R01122, EC 2.5.1.75). Catalysed by tRNA dimethylallyltransferase: miaA (KEC45_11985).
* 3-Methyl-2-oxobutanoic acid <=> L-Valine. L-Valine + H2O + NAD+ <=> 3-Methyl-2-oxobutanoic acid + Ammonia + NADH + H+ (R01434, EC 1.4.1.9). Catalysed by leucine dehydrogenase: KEC45_12305, KEC45_13280.
* 3-Methyl-2-oxobutanoic acid <=> [Dihydrolipoyllysine-residue (2-methylpropanoyl)transferase] S-(2-methylpropanoyl)dihydrolipoyllysine. 3-Methyl-2-oxobutanoic acid + Enzyme N6-(lipoyl)lysine <=> [Dihydrolipoyllysine-residue (2-methylpropanoyl)transferase] S-(2-methylpropanoyl)dihydrolipoyllysine + CO2 (R01701, EC 1.2.4.4). Catalysed by 2-oxoisovalerate dehydrogenase E1 component subunit alpha: KEC45_09285.
* 2-Oxobutanoate <=> 2-(alpha-Hydroxypropyl)thiamine diphosphate. 2-Oxobutanoate + Thiamin diphosphate <=> 2-(alpha-Hydroxypropyl)thiamine diphosphate + CO2 (R10996, EC 1.2.4.4). Catalysed by 2-oxoisovalerate dehydrogenase E1 component subunit alpha: KEC45_09285.
* 2-(alpha-Hydroxypropyl)thiamine diphosphate <=> Enzyme N6-(S-propyldihydrolipoyl)lysine. 2-(alpha-Hydroxypropyl)thiamine diphosphate + Enzyme N6-(lipoyl)lysine <=> Enzyme N6-(S-propyldihydrolipoyl)lysine + Thiamin diphosphate (R10997, EC 1.2.4.4). Catalysed by 2-oxoisovalerate dehydrogenase E1 component subunit alpha: KEC45_09285.
* (S)-3-Methyl-2-oxopentanoic acid <=> L-Isoleucine. L-Isoleucine + NAD+ + H2O <=> (S)-3-Methyl-2-oxopentanoic acid + Ammonia + NADH + H+ (R02196, EC 1.4.1.9). Catalysed by leucine dehydrogenase: KEC45_12305, KEC45_13280.
* (S)-3-Methyl-2-oxopentanoic acid <=> [Dihydrolipoyllysine-residue (2-methylpropanoyl)transferase] S-(2-methylbutanoyl)dihydrolipoyllysine. (S)-3-Methyl-2-oxopentanoic acid + Enzyme N6-(lipoyl)lysine <=> [Dihydrolipoyllysine-residue (2-methylpropanoyl)transferase] S-(2-methylbutanoyl)dihydrolipoyllysine + CO2 (R04225, EC 1.2.4.4). Catalysed by 2-oxoisovalerate dehydrogenase E1 component subunit alpha: KEC45_09285.
* D-Fructose <=> D-Fructose 6-phosphate. ATP + D-Fructose <=> ADP + D-Fructose 6-phosphate (R00760, EC 2.7.1.4). Catalysed by fructokinase: KEC45_00075, KEC45_02250.
* D-Fructose 1-phosphate <=> Glycerone phosphate. D-Fructose 1-phosphate <=> Glycerone phosphate + D-Glyceraldehyde (R02568, EC 4.1.2.13). Catalysed by fructose-bisphosphate aldolase, class I: KEC45_09205.
* alpha-D-Glucose <=> beta-D-Glucose (R01602, EC 5.1.3.3). Catalysed by aldose 1-epimerase: KEC45_17745.
* beta-D-Glucose <=> beta-D-Glucose 6-phosphate. ATP + beta-D-Glucose <=> ADP + beta-D-Glucose 6-phosphate (R01600, EC 2.7.1.2). Catalysed by glucokinase: KEC45_08040.
* CTP <=> CMP. CTP + H2O <=> CMP + Diphosphate (R00515, EC 3.6.1.9). Catalysed by nucleoside triphosphate diphosphatase: mazG.
* CMP <=> Cytidine. CMP + H2O <=> Cytidine + Orthophosphate (R00511, EC 3.1.3.5). Catalysed by 5'/3'-nucleotidase: surE.
* dCTP <=> dUTP. dCTP + H2O <=> dUTP + Ammonia (R02325, EC 3.5.4.13). Catalysed by dCTP deaminase: dcd (KEC45_06245).
* dUDP <=> dUMP. ATP + dUMP <=> ADP + dUDP (R02098, EC 2.7.4.9). Catalysed by dTMP kinase: tmk.
* L-Serine <=> Dehydroalanine. L-Serine <=> Dehydroalanine + H2O (R00590, EC 4.3.1.17). Catalysed by L-serine dehydratase: KEC45_14410.
* L-Serine <=> 5,10-Methylenetetrahydromethanopterin. L-Serine + 5,6,7,8-Tetrahydromethanopterin <=> 5,10-Methylenetetrahydromethanopterin + Glycine + H2O (R09099, EC 2.1.2.1). Catalysed by glycine hydroxymethyltransferase: KEC45_06020.
* N-Acetyl-D-glucosamine <=> N-Acetyl-alpha-D-glucosamine 1-phosphate. N-Acetyl-D-glucosamine + ATP <=> N-Acetyl-alpha-D-glucosamine 1-phosphate + ADP (R08968, EC 2.7.1.162, 2.7.1.-). Catalysed by N-acetylmuramate 1-kinase: KEC45_16335.
* Chitobiose <=> N-Acetyl-D-glucosamine. Chitobiose + H2O <=> 2 N-Acetyl-D-glucosamine (R00022, EC 3.2.1.52). Catalysed by beta-N-acetylhexosaminidase: nagZ (KEC45_08195); hexosaminidase: KEC45_12635.
* Uroporphyrinogen I <=> Coproporphyrinogen I. Uroporphyrinogen I <=> Coproporphyrinogen I + 4 CO2 (R04972, EC 4.1.1.37). Catalysed by uroporphyrinogen decarboxylase: hemE.
* Heme <=> Heme O. Heme + H2O + trans,trans-Farnesyl diphosphate <=> Heme O + Diphosphate (R07411, EC 2.5.1.141). Catalysed by heme o synthase: KEC45_05755.
* Heme O <=> Heme A. Heme O + H2O + 2 Acceptor <=> Heme A + 2 Reduced acceptor (R07412, EC 1.17.99.9). Catalysed by heme a synthase: KEC45_00945.
* UMP <=> UTP. UTP + H2O <=> UMP + Diphosphate (R00662, EC 3.6.1.9). Catalysed by nucleoside triphosphate diphosphatase: mazG.
* UMP <=> Uridine. UMP + H2O <=> Uridine + Orthophosphate (R00963, EC 3.1.3.5). Catalysed by 5'/3'-nucleotidase: surE.
* Thiamin diphosphate <=> Thiamin triphosphate. Thiamin diphosphate + ADP <=> Thiamin triphosphate + AMP (R11319, EC 2.7.4.3). Catalysed by adenylate kinase: KEC45_19015.
* Inositol 1-phosphate <=> myo-Inositol. Inositol 1-phosphate + H2O <=> myo-Inositol + Orthophosphate (R01185, EC 3.1.3.25). Catalysed by myo-inositol-1(or 4)-monophosphatase: KEC45_09175, KEC45_15435.
* Menaquinone <=> Menaquinol. Menaquinone + H+ + NADH <=> Menaquinol + NAD+ (R02964, EC 1.6.5.2). Catalysed by NAD(P)H dehydrogenase (quinone): wrbA (KEC45_15545).
* 2-Polyprenyl-6-methoxyphenol <=> 2-Polyprenyl-6-methoxy-1,4-benzoquinone. 2-Polyprenyl-6-methoxyphenol + Oxygen <=> 2-Polyprenyl-6-methoxy-1,4-benzoquinone + H2O (R08773, EC 1.14.13.-). Catalysed by 2-octaprenyl-6-methoxyphenol hydroxylase: KEC45_17315.
* 2-Polyprenyl-6-methoxy-1,4-benzoquinone <=> 2-Polyprenyl-3-methyl-6-methoxy-1,4-benzoquinone. 2-Polyprenyl-6-methoxy-1,4-benzoquinone + S-Adenosyl-L-methionine <=> 2-Polyprenyl-3-methyl-6-methoxy-1,4-benzoquinone + S-Adenosyl-L-homocysteine (R08774). Catalysed by demethylmenaquinone methyltransferase / 2-methoxy-6-polyprenyl-1,4-benzoquinol methylase: KEC45_21860.
* 2-Polyprenyl-3-methyl-6-methoxy-1,4-benzoquinone <=> 2-Polyprenyl-3-methyl-5-hydroxy-6-methoxy-1,4-benzoquinone. 2-Polyprenyl-3-methyl-6-methoxy-1,4-benzoquinone + Reduced acceptor + Oxygen <=> 2-Polyprenyl-3-methyl-5-hydroxy-6-methoxy-1,4-benzoquinone + Acceptor + H2O (R08775, EC 1.14.13.-). Catalysed by 3-demethoxyubiquinol 3-hydroxylase: KEC45_15415.
* Links Ubiquinol and Ubiquinone. 2 Ubiquinol + Oxygen + 8 H+ <=> 2 Ubiquinone + 2 H2O + 8 H+ (R11335, EC 7.1.1.3). Catalysed by cytochrome o ubiquinol oxidase subunit II: cyoA (KEC45_10255); cytochrome o ubiquinol oxidase subunit I: cyoB (KEC45_10250).
* meso-2,6-Diaminoheptanedioate <=> UDP-N-acetylmuramoyl-L-alanyl-gamma-D-glutamyl-meso-2,6-diaminopimelate. ATP + UDP-N-acetylmuramoyl-L-alanyl-D-glutamate + meso-2,6-Diaminoheptanedioate <=> ADP + Orthophosphate + UDP-N-acetylmuramoyl-L-alanyl-gamma-D-glutamyl-meso-2,6-diaminopimelate (R02788, EC 6.3.2.13). Catalysed by UDP-N-acetylmuramoyl-L-alanyl-D-glutamate--2,6-diaminopimelate ligase: KEC45_12810.
* UDP-N-acetylmuramoyl-L-alanyl-gamma-D-glutamyl-meso-2,6-diaminopimelate <=> UDP-N-acetylmuramoyl-L-alanyl-D-glutamyl-6-carboxy-L-lysyl-D-alanyl-D-alanine. ATP + UDP-N-acetylmuramoyl-L-alanyl-gamma-D-glutamyl-meso-2,6-diaminopimelate + D-Alanyl-D-alanine <=> ADP + Orthophosphate + UDP-N-acetylmuramoyl-L-alanyl-D-glutamyl-6-carboxy-L-lysyl-D-alanyl-D-alanine (R04617, EC 6.3.2.10). Catalysed by UDP-N-acetylmuramoyl-tripeptide--D-alanyl-D-alanine ligase: KEC45_12805.
* UDP-N-acetylmuramoyl-L-alanyl-D-glutamyl-6-carboxy-L-lysyl-D-alanyl-D-alanine <=> Undecaprenyl-diphospho-N-acetylmuramoyl-L-alanyl-D-glutamyl-meso-2,6-diaminopimeloyl-D-alanyl-D-alanine. UDP-N-acetylmuramoyl-L-alanyl-D-glutamyl-6-carboxy-L-lysyl-D-alanyl-D-alanine + di-trans,poly-cis-Undecaprenyl phosphate <=> UMP + Undecaprenyl-diphospho-N-acetylmuramoyl-L-alanyl-D-glutamyl-meso-2,6-diaminopimeloyl-D-alanyl-D-alanine (R05630, EC 2.7.8.13). Catalysed by phospho-N-acetylmuramoyl-pentapeptide-transferase: mraY (KEC45_12800).
* Undecaprenyl-diphospho-N-acetylmuramoyl-L-alanyl-D-glutamyl-meso-2,6-diaminopimeloyl-D-alanyl-D-alanine <=> Undecaprenyl-diphospho-N-acetylmuramoyl-(N-acetylglucosamine)-L-alanyl-D-glutamyl-meso-2,6-diaminopimeloyl-D-alanyl-D-alanine. Undecaprenyl-diphospho-N-acetylmuramoyl-L-alanyl-D-glutamyl-meso-2,6-diaminopimeloyl-D-alanyl-D-alanine + UDP-N-acetyl-alpha-D-glucosamine <=> Undecaprenyl-diphospho-N-acetylmuramoyl-(N-acetylglucosamine)-L-alanyl-D-glutamyl-meso-2,6-diaminopimeloyl-D-alanyl-D-alanine + UDP (R05032, EC 2.4.1.227). Catalysed by UDP-N-acetylglucosamine--N-acetylmuramyl-(pentapeptide) pyrophosphoryl-undecaprenol N-acetylglucosamine transferase: murG (KEC45_12785).
* UDP-glucose <=> D-Glucose 1-phosphate. UDP-glucose + H2O <=> UMP + D-Glucose 1-phosphate (R00287, EC 3.6.1.9). Catalysed by nucleoside triphosphate diphosphatase: mazG.
* Sucrose <=> D-Glucose + D-Fructose. Sucrose + H2O <=> D-Fructose + D-Glucose (R00801, EC 3.2.1.20). Catalysed by alpha-glucosidase: KEC45_04655, KEC45_15185, KEC45_15190.
* alpha,alpha-Trehalose <=> D-Glucose. alpha,alpha-Trehalose + H2O <=> 2 D-Glucose (R00010, EC 3.2.1.28). Catalysed by alpha,alpha-trehalase: treF (KEC45_03450).
* Cellobiose <=> D-Glucose. Cellobiose + H2O <=> 2 D-Glucose (R00306, EC 3.2.1.21). Catalysed by beta-glucosidase: KEC45_04705, KEC45_05830, bglX, KEC45_13720, KEC45_19555; beta-glucosidase: KEC45_12540.
* Cellodextrin <=> Cellobiose. Cellodextrin + (n-2) H2O <=> (n-2) D-Glucose + Cellobiose (R02887, EC 3.2.1.21). Catalysed by beta-glucosidase: KEC45_04705, KEC45_05830, bglX, KEC45_13720, KEC45_19555; beta-glucosidase: KEC45_12540.
* beta-D-Glucoside <=> D-Glucose. beta-D-Glucoside + H2O <=> D-Glucose + ROH (R03527, EC 3.2.1.21). Catalysed by beta-glucosidase: KEC45_04705, KEC45_05830, bglX, KEC45_13720, KEC45_19555; beta-glucosidase: KEC45_12540.
* D-Glucuronolactone <=> D-Glucarate. D-Glucuronolactone + NAD+ + 2 H2O <=> D-Glucarate + NADH + H+ (R02957, EC 1.2.1.3). Catalysed by aldehyde dehydrogenase (NAD+): KEC45_01410, KEC45_16300.
* 5-Dehydro-4-deoxy-D-glucarate <=> 2,5-Dioxopentanoate. 5-Dehydro-4-deoxy-D-glucarate <=> 2,5-Dioxopentanoate + H2O + CO2 (R02279, EC 4.2.1.41). Catalysed by 5-dehydro-4-deoxyglucarate dehydratase: kdgD (KEC45_03840).
* O-Succinyl-L-homoserine <=> L-Homocysteine. O-Succinyl-L-homoserine + Hydrogen sulfide <=> L-Homocysteine + Succinate (R01288, EC 2.5.1.-). Catalysed by O-succinylhomoserine sulfhydrylase: KEC45_07915.
* Indole-3-acetaldehyde <=> Indole-3-acetate. Indole-3-acetaldehyde + NAD+ + H2O <=> Indole-3-acetate + NADH + H+ (R02678, EC 1.2.1.3). Catalysed by aldehyde dehydrogenase (NAD+): KEC45_01410, KEC45_16300.
* (Indol-3-yl)acetamide <=> Indole-3-acetate. (Indol-3-yl)acetamide + H2O <=> Indole-3-acetate + Ammonia (R03096, EC 3.5.1.4). Catalysed by amidase: KEC45_10285.
* 3-Indoleacetonitrile <=> Indole-3-acetate. 3-Indoleacetonitrile + 2 H2O <=> Indole-3-acetate + Ammonia (R03093, EC 3.5.5.1). Catalysed by nitrilase: KEC45_05910.
* Phenylacetyl-CoA <=> Phenylacetic acid. Phenylacetyl-CoA + H2O <=> Phenylacetic acid + CoA (R09840, EC 3.1.2.-). Catalysed by acyl-CoA thioesterase: KEC45_07960.
* L-Formylkynurenine <=> Formylanthranilate. L-Formylkynurenine + H2O <=> Formylanthranilate + L-Alanine (R03936, EC 3.7.1.3). Catalysed by kynureninase: kynU.
* Formylanthranilate <=> Anthranilate. Formylanthranilate + H2O <=> Formate + Anthranilate (R00988, EC 3.5.1.9). Catalysed by arylformamidase: kynB.
* Anthranilate <=> L-Kynurenine. L-Kynurenine + H2O <=> Anthranilate + L-Alanine (R00987, EC 3.7.1.3). Catalysed by kynureninase: kynU.
* 3-Hydroxyanthranilate <=> Cinnavalininate. 2 3-Hydroxyanthranilate + 4 Oxygen <=> Cinnavalininate + 2 Superoxide + 2 Hydrogen peroxide + 2 H+ (R02670, EC 1.11.1.21). Catalysed by catalase-peroxidase: katG.
* Nicotinate D-ribonucleotide <=> Deamino-NAD+. Deamino-NAD+ + H2O <=> AMP + Nicotinate D-ribonucleotide (R03004, EC 3.6.1.22, 3.6.1.9). Catalysed by NAD+ diphosphatase: nudC (KEC45_20935); nucleoside triphosphate diphosphatase: mazG.
* Nicotinate D-ribonucleotide <=> Nicotinate D-ribonucleoside. Nicotinate D-ribonucleotide + H2O <=> Nicotinate D-ribonucleoside + Orthophosphate (R03346, EC 3.1.3.5). Catalysed by 5'/3'-nucleotidase: surE.
* dGDP <=> dGTP. dGTP + Pyruvate <=> dGDP + Phosphoenolpyruvate (R01858, EC 2.7.1.40). Catalysed by pyruvate kinase: pyk.
* dGDP <=> dGMP. ATP + dGMP <=> ADP + dGDP (R02090, EC 2.7.4.8). Catalysed by guanylate kinase: gmk.
* 4-Methyl-2-oxopentanoate <=> L-Leucine. L-Leucine + H2O + NAD+ <=> 4-Methyl-2-oxopentanoate + Ammonia + NADH + H+ (R01088, EC 1.4.1.9). Catalysed by leucine dehydrogenase: KEC45_12305, KEC45_13280.
* Links Enzyme N6-(lipoyl)lysine + 4-Methyl-2-oxopentanoate and [Dihydrolipoyllysine-residue (2-methylpropanoyl)transferase] S-(3-methylbutanoyl)dihydrolipoyllysine. 4-Methyl-2-oxopentanoate + Enzyme N6-(lipoyl)lysine <=> [Dihydrolipoyllysine-residue (2-methylpropanoyl)transferase] S-(3-methylbutanoyl)dihydrolipoyllysine + CO2 (R01702, EC 1.2.4.4). Catalysed by 2-oxoisovalerate dehydrogenase E1 component subunit alpha: KEC45_09285.
* L-Alanine <=> Pyruvate. L-Alanine + NAD+ + H2O <=> Pyruvate + Ammonia + NADH + H+ (R00396, EC 1.4.1.1). Catalysed by alanine dehydrogenase: ald (KEC45_15755).
* L-Alanine <=> D-Alanine (R00401, EC 5.1.1.1). Catalysed by alanine racemase: alr (KEC45_08665).
